2-Oxocarboxylic acid metabolism - Aggregatimonas sangjinii
KEGG pathway asag01210
Organism: Aggregatimonas sangjinii (Prokaryotes > Bacteria > Bacteroidota > Aggregatimonas)
The steps and any description are KEGG's general ones. This genome's genes are matched to them by orthology.
Class: Pathway map

2-Oxocarboxylic acids, also called 2-oxo acids and alpha-keto acids, are the most elementary set of metabolites that includes pyruvate (2-oxopropanoate), 2-oxobutanoate, oxaloacetate (2-oxosuccinate) and 2-oxoglutarate. This diagram illustrates the architecture of chain extension and modification reaction modules for 2-oxocarboxylic acids. The chain extension module RM001 is a tricarboxylic pathway where acetyl-CoA derived carbon is used to extend the chain length by one. The chain modification modules RM002 (including RM032) and RM033, together with a reductive amination step (RC00006 or RC00036), generate basic and branched-chain amino acids, respectively. The modification module RM030 is used in the biosynthesis of glucosinolates, a class of plant secondary metabolites, for conversion to oxime followed by addition of thio-glucose moiety. Furthermore, the chain extension from 2-oxoadipate to 2-oxosuberate is followed by coenzyme B biosynthesis in methonogenic archaea.

## Valine/isoleucine biosynthesis, pyruvate => valine / 2-oxobutanoate => isoleucine (module M00019, complete in this genome)
Step 1: Pyruvate => (S)-2-Acetolactate. (S)-2-Acetolactate + CO2 <=> 2 Pyruvate (R00226, EC 2.2.1.6). Catalysed by acetolactate synthase I/II/III large subunit: FGM00_04820, ilvB (FGM00_06935); acetolactate synthase I/III small subunit: ilvN (FGM00_06950).
Step 2: (S)-2-Acetolactate <=> 3-Hydroxy-3-methyl-2-oxobutanoic acid (R05071, EC 1.1.1.86). Catalysed by ketol-acid reductoisomerase: ilvC (FGM00_06955).
Step 3: 3-Hydroxy-3-methyl-2-oxobutanoic acid => (R)-2,3-Dihydroxy-3-methylbutanoate. (R)-2,3-Dihydroxy-3-methylbutanoate + NADP+ <=> 3-Hydroxy-3-methyl-2-oxobutanoic acid + NADPH + H+ (R04440, EC 1.1.1.86). Catalysed by ketol-acid reductoisomerase: ilvC.
* Alternative to steps 2-3: (S)-2-Acetolactate => (R)-2,3-Dihydroxy-3-methylbutanoate. (R)-2,3-Dihydroxy-3-methylbutanoate + NADP+ <=> (S)-2-Acetolactate + NADPH + H+ (R04439, EC 1.1.1.86). Catalysed by ketol-acid reductoisomerase: ilvC.
Step 4: (R)-2,3-Dihydroxy-3-methylbutanoate => 3-Methyl-2-oxobutanoic acid. (R)-2,3-Dihydroxy-3-methylbutanoate <=> 3-Methyl-2-oxobutanoic acid + H2O (R04441, EC 4.2.1.9). Catalysed by dihydroxy-acid dehydratase: ilvD (FGM00_06930).
Step 5: 3-Methyl-2-oxobutanoic acid <=> L-Valine. L-Valine + 2-Oxoglutarate <=> 3-Methyl-2-oxobutanoic acid + L-Glutamate (R01214, EC 2.6.1.42). Catalysed by branched-chain amino acid aminotransferase: FGM00_06190, FGM00_12200.
Step 6: New starting compound: 2-Oxobutanoate => (S)-2-Aceto-2-hydroxybutanoate. Pyruvate + 2-Oxobutanoate <=> (S)-2-Aceto-2-hydroxybutanoate + CO2 (R08648, EC 2.2.1.6). Catalysed by acetolactate synthase I/II/III large subunit: FGM00_04820, ilvB; acetolactate synthase I/III small subunit: ilvN.
Step 7: (S)-2-Aceto-2-hydroxybutanoate <=> (R)-3-Hydroxy-3-methyl-2-oxopentanoate (R05069, EC 1.1.1.86). Catalysed by ketol-acid reductoisomerase: ilvC.
Step 8: (R)-3-Hydroxy-3-methyl-2-oxopentanoate => (R)-2,3-Dihydroxy-3-methylpentanoate. (R)-2,3-Dihydroxy-3-methylpentanoate + NADP+ <=> (R)-3-Hydroxy-3-methyl-2-oxopentanoate + NADPH + H+ (R05068, EC 1.1.1.86). Catalysed by ketol-acid reductoisomerase: ilvC.
Step 9: (R)-2,3-Dihydroxy-3-methylpentanoate => (S)-3-Methyl-2-oxopentanoic acid. (R)-2,3-Dihydroxy-3-methylpentanoate <=> (S)-3-Methyl-2-oxopentanoic acid + H2O (R05070, EC 4.2.1.9). Catalysed by dihydroxy-acid dehydratase: ilvD.
Step 10: (S)-3-Methyl-2-oxopentanoic acid <=> L-Isoleucine. L-Isoleucine + 2-Oxoglutarate <=> (S)-3-Methyl-2-oxopentanoic acid + L-Glutamate (R02199, EC 2.6.1.42). Catalysed by branched-chain amino acid aminotransferase: FGM00_06190, FGM00_12200.

## Citrate cycle, first carbon oxidation, oxaloacetate => 2-oxoglutarate (module M00010, complete in this genome)
Step 1: Oxaloacetate + Acetyl-CoA => Citrate. Citrate + CoA <=> Acetyl-CoA + H2O + Oxaloacetate (R00351, EC 2.3.3.1). Catalysed by citrate synthase: FGM00_13305.
Step 2: Citrate => Isocitrate. Citrate <=> cis-Aconitate + H2O (R01325, EC 4.2.1.3). Catalysed by aconitate hydratase A / 2-methylisocitrate dehydratase: FGM00_11480. Then: Isocitrate <=> cis-Aconitate + H2O (R01900, EC 4.2.1.3). Catalysed by aconitate hydratase A / 2-methylisocitrate dehydratase: FGM00_11480. Alternatively: Citrate <=> Isocitrate (R01324, EC 4.2.1.3). Catalysed by aconitate hydratase A / 2-methylisocitrate dehydratase: FGM00_11480.
Step 3: Isocitrate => 2-Oxoglutarate. Isocitrate + NADP+ <=> Oxalosuccinate + NADPH + H+ (R01899, EC 1.1.1.42). Catalysed by isocitrate dehydrogenase: FGM00_09300. Then: Oxalosuccinate <=> 2-Oxoglutarate + CO2 (R00268, EC 1.1.1.42). Catalysed by isocitrate dehydrogenase: FGM00_09300. Alternatively: Isocitrate + NADP+ <=> 2-Oxoglutarate + CO2 + NADPH + H+ (R00267, EC 1.1.1.42). Catalysed by isocitrate dehydrogenase: FGM00_09300.

## Isoleucine biosynthesis, pyruvate => 2-oxobutanoate (module M00535, complete in this genome)
Step 1: Pyruvate => (R)-2-Methylmalate. Acetyl-CoA + Pyruvate + H2O <=> (R)-2-Methylmalate + CoA (R07399, EC 2.3.3.21). Catalysed by (R)-citramalate synthase: FGM00_07035.
Step 2: (R)-2-Methylmalate => 2-Methylmaleate. (R)-2-Methylmalate <=> 2-Methylmaleate + H2O (R03896, EC 4.2.1.35). Catalysed by 3-isopropylmalate/(R)-2-methylmalate dehydratase large subunit: leuC (FGM00_07050); 3-isopropylmalate/(R)-2-methylmalate dehydratase small subunit: leuD (FGM00_07040).
Step 3: 2-Methylmaleate => D-erythro-3-Methylmalate. 2-Methylmaleate + H2O <=> D-erythro-3-Methylmalate (R03898, EC 4.2.1.35). Catalysed by 3-isopropylmalate/(R)-2-methylmalate dehydratase large subunit: leuC; 3-isopropylmalate/(R)-2-methylmalate dehydratase small subunit: leuD.
Step 4: D-erythro-3-Methylmalate => 2-Oxobutanoate. 2-Oxobutanoate + CO2 + NADH + H+ <=> D-erythro-3-Methylmalate + NAD+ (R00994, EC 1.1.1.85). Catalysed by 3-isopropylmalate dehydrogenase: leuB (FGM00_07030), FGM00_08850.

## Leucine biosynthesis, 2-oxoisovalerate => 2-oxoisocaproate (module M00432, complete in this genome)
Step 1: 3-Methyl-2-oxobutanoic acid + Acetyl-CoA => alpha-Isopropylmalate. alpha-Isopropylmalate + CoA <=> Acetyl-CoA + 3-Methyl-2-oxobutanoic acid + H2O (R01213, EC 2.3.3.13). Catalysed by 2-isopropylmalate synthase: FGM00_08845.
Step 2: alpha-Isopropylmalate => (2R,3S)-3-Isopropylmalate. alpha-Isopropylmalate <=> 2-Isopropylmaleate + H2O (R03968, EC 4.2.1.33). Catalysed by 3-isopropylmalate/(R)-2-methylmalate dehydratase large subunit: leuC; 3-isopropylmalate/(R)-2-methylmalate dehydratase small subunit: leuD. Then: (2R,3S)-3-Isopropylmalate <=> 2-Isopropylmaleate + H2O (R04001, EC 4.2.1.33). Catalysed by 3-isopropylmalate/(R)-2-methylmalate dehydratase large subunit: leuC; 3-isopropylmalate/(R)-2-methylmalate dehydratase small subunit: leuD.
Step 3: (2R,3S)-3-Isopropylmalate => 4-Methyl-2-oxopentanoate. (2R,3S)-3-Isopropylmalate + NAD+ <=> (2S)-2-Isopropyl-3-oxosuccinate + NADH + H+ (R04426, EC 1.1.1.85). Catalysed by 3-isopropylmalate dehydrogenase: leuB, FGM00_08850. Then: 4-Methyl-2-oxopentanoate + CO2 <=> (2S)-2-Isopropyl-3-oxosuccinate (R01652). Non-enzymatic.

## Ornithine biosynthesis, glutamate => ornithine (module M00028, partly present)
Step 1: L-Glutamate => N-Acetyl-L-glutamate. Reaction R00259. No gene is listed for this step.
Step 2: N-Acetyl-L-glutamate => N-Acetyl-L-glutamate 5-phosphate. ATP + N-Acetyl-L-glutamate <=> ADP + N-Acetyl-L-glutamate 5-phosphate (R02649, EC 2.7.2.8). Catalysed by acetylglutamate kinase: argB (FGM00_00470).
Step 3: N-Acetyl-L-glutamate 5-phosphate => N-Acetyl-L-glutamate 5-semialdehyde. N-Acetyl-L-glutamate 5-semialdehyde + Orthophosphate + NADP+ <=> N-Acetyl-L-glutamate 5-phosphate + NADPH + H+ (R03443, EC 1.2.1.38). Catalysed by N-acetyl-gamma-glutamyl-phosphate reductase: FGM00_00500.
Step 4: N-Acetyl-L-glutamate 5-semialdehyde => N-Acetylornithine. N-Acetylornithine + 2-Oxoglutarate <=> N-Acetyl-L-glutamate 5-semialdehyde + L-Glutamate (R02283, EC 2.6.1.11). Catalysed by acetylornithine/N-succinyldiaminopimelate aminotransferase: FGM00_00490, FGM00_10555.
Step 5: N-Acetylornithine => L-Ornithine. N-Acetylornithine + H2O <=> Acetate + L-Ornithine (R00669, EC 3.5.1.16). Catalysed by acetylornithine deacetylase: FGM00_00465.

## Further reactions
* L-Aspartate => 4-Phospho-L-aspartate. ATP + L-Aspartate <=> ADP + 4-Phospho-L-aspartate (R00480, EC 2.7.2.4). Catalysed by aspartate kinase: FGM00_15275.
* 4-Phospho-L-aspartate => L-Aspartate 4-semialdehyde. L-Aspartate 4-semialdehyde + Orthophosphate + NADP+ <=> 4-Phospho-L-aspartate + NADPH + H+ (R02291, EC 1.2.1.11). Catalysed by aspartate-semialdehyde dehydrogenase: FGM00_18540.
* Links 2-Oxoglutarate + L-Phenylalanine and L-Glutamate + Phenylpyruvate. L-Phenylalanine + 2-Oxoglutarate <=> Phenylpyruvate + L-Glutamate (R00694, EC 2.6.1.1). Catalysed by aspartate aminotransferase: FGM00_02895, FGM00_03165.
* Links 2-Oxoglutarate + L-Tyrosine and L-Glutamate + 3-(4-Hydroxyphenyl)pyruvate. L-Tyrosine + 2-Oxoglutarate <=> 3-(4-Hydroxyphenyl)pyruvate + L-Glutamate (R00734, EC 2.6.1.1). Catalysed by aspartate aminotransferase: FGM00_02895, FGM00_03165.
* 2-Oxoglutarate => Succinyl-CoA. 2-Oxoglutarate + CoA + NAD+ <=> Succinyl-CoA + CO2 + NADH + H+ (R08549, EC 1.2.1.105). Catalysed by 2-oxoglutarate dehydrogenase E1 component: FGM00_14575; dihydrolipoyl dehydrogenase: lpdA (FGM00_04145), lpdA (FGM00_08275); 2-oxoglutarate dehydrogenase E2 component (dihydrolipoamide succinyltransferase): FGM00_03775, odhB (FGM00_14570).
* 2-Oxoadipate => Glutaryl-CoA. 2-Oxoadipate + CoA + NAD+ <=> Glutaryl-CoA + CO2 + NADH + H+ (R01933, EC 1.2.1.-). Catalysed by dihydrolipoyl dehydrogenase: lpdA; 2-oxoglutarate dehydrogenase E2 component (dihydrolipoamide succinyltransferase): FGM00_03775, odhB.
* Pyruvate => Acetyl-CoA. Pyruvate + CoA + NAD+ <=> Acetyl-CoA + CO2 + NADH + H+ (R00209, EC 1.2.1.104). Catalysed by pyruvate dehydrogenase E1 component subunit alpha: pdhA (FGM00_01865); pyruvate dehydrogenase E1 component subunit beta: FGM00_02020; dihydrolipoyl dehydrogenase: lpdA; pyruvate dehydrogenase E2 component (dihydrolipoyllysine-residue acetyltransferase): FGM00_01870.
* 3-Methyl-2-oxobutanoic acid => 2-Methylpropanoyl-CoA. 3-Methyl-2-oxobutanoic acid + CoA + NAD+ <=> 2-Methylpropanoyl-CoA + CO2 + NADH + H+ (R01210, EC 1.2.1.25). Catalysed by dihydrolipoyl dehydrogenase: lpdA; 2-oxoisovalerate dehydrogenase E1 component: FGM00_07630.
* 2-Oxobutanoate <=> (S)-2-Aminobutanoate. (S)-2-Aminobutanoate + 2-Oxoglutarate <=> 2-Oxobutanoate + L-Glutamate (R10991, EC 2.6.1.42). Catalysed by branched-chain amino acid aminotransferase: FGM00_06190, FGM00_12200.
* (S)-3-Methyl-2-oxopentanoic acid => (S)-2-Methylbutanoyl-CoA. (S)-3-Methyl-2-oxopentanoic acid + CoA + NAD+ <=> (S)-2-Methylbutanoyl-CoA + CO2 + NADH + H+ (R03171, EC 1.2.1.25). Catalysed by dihydrolipoyl dehydrogenase: lpdA; 2-oxoisovalerate dehydrogenase E1 component: FGM00_07630.
* Oxaloacetate <=> L-Aspartate. L-Aspartate + 2-Oxoglutarate <=> Oxaloacetate + L-Glutamate (R00355, EC 2.6.1.1). Catalysed by aspartate aminotransferase: FGM00_02895, FGM00_03165.
* alpha-Isopropylmalate => (2R,3S)-3-Isopropylmalate. (2R,3S)-3-Isopropylmalate <=> alpha-Isopropylmalate (R10170, EC 4.2.1.33). Catalysed by 3-isopropylmalate/(R)-2-methylmalate dehydratase large subunit: leuC; 3-isopropylmalate/(R)-2-methylmalate dehydratase small subunit: leuD.
* (2R,3S)-3-Isopropylmalate => 4-Methyl-2-oxopentanoate. (2R,3S)-3-Isopropylmalate + NAD+ <=> 4-Methyl-2-oxopentanoate + CO2 + NADH + H+ (R10052, EC 1.1.1.85). Catalysed by 3-isopropylmalate dehydrogenase: leuB, FGM00_08850.
* 4-Methyl-2-oxopentanoate <=> L-Leucine. L-Leucine + 2-Oxoglutarate <=> 4-Methyl-2-oxopentanoate + L-Glutamate (R01090, EC 2.6.1.42). Catalysed by branched-chain amino acid aminotransferase: FGM00_06190, FGM00_12200.
* 4-Methyl-2-oxopentanoate => 3-Methylbutanoyl-CoA. 4-Methyl-2-oxopentanoate + CoA + NAD+ <=> 3-Methylbutanoyl-CoA + CO2 + NADH + H+ (R01651, EC 1.2.1.25). Catalysed by dihydrolipoyl dehydrogenase: lpdA; 2-oxoisovalerate dehydrogenase E1 component: FGM00_07630.
* 2-(2'-Methylthio)ethylmalic acid <=> 3-(2'-Methylthio)ethylmalic acid (R08620, EC 4.2.1.170). Catalysed by 3-isopropylmalate/(R)-2-methylmalate dehydratase large subunit: leuC.
* Links 2-Oxo-5-methylthiopentanoic acid and Homomethionine. 2-Oxo-5-methylthiopentanoic acid + L-Amino acid <=> Homomethionine + 2-Oxo acid (R08622, EC 2.6.1.-). Catalysed by branched-chain amino acid aminotransferase: FGM00_06190, FGM00_12200.
* 2-(3'-Methylthio)propylmalic acid <=> 3-(3'-Methylthio)propylmalic acid (R08624, EC 4.2.1.170). Catalysed by 3-isopropylmalate/(R)-2-methylmalate dehydratase large subunit: leuC.
* Links 2-Oxo-6-methylthiohexanoic acid and Dihomomethionine. 2-Oxo-6-methylthiohexanoic acid + L-Amino acid <=> Dihomomethionine + 2-Oxo acid (R08626, EC 2.6.1.-). Catalysed by branched-chain amino acid aminotransferase: FGM00_06190, FGM00_12200.
* 2-(4'-Methylthio)butylmalic acid <=> 3-(4'-Methylthio)butylmalic acid (R08628, EC 4.2.1.170). Catalysed by 3-isopropylmalate/(R)-2-methylmalate dehydratase large subunit: leuC.
* 2-(5'-Methylthio)pentylmalic acid <=> 3-(5'-Methylthio)pentylmalic acid (R08634, EC 4.2.1.170). Catalysed by 3-isopropylmalate/(R)-2-methylmalate dehydratase large subunit: leuC.
* 2-(6'-Methylthio)hexylmalic acid <=> 3-(6'-Methylthio)hexylmalic acid (R08641, EC 4.2.1.170). Catalysed by 3-isopropylmalate/(R)-2-methylmalate dehydratase large subunit: leuC.
* 2-(7'-Methylthio)heptylmalic acid <=> 3-(7'-Methylthio)heptylmalic acid (R08645, EC 4.2.1.170). Catalysed by 3-isopropylmalate/(R)-2-methylmalate dehydratase large subunit: leuC.

## Modules complete in this genome
* Valine/isoleucine biosynthesis, pyruvate => valine / 2-oxobutanoate => isoleucine (M00019)
* Citrate cycle, first carbon oxidation, oxaloacetate => 2-oxoglutarate (M00010)
* Citrate cycle, second carbon oxidation, 2-oxoglutarate => oxaloacetate (M00011)
* Isoleucine biosynthesis, pyruvate => 2-oxobutanoate (M00535)
* Leucine biosynthesis, 2-oxoisovalerate => 2-oxoisocaproate (M00432)
* Pyruvate oxidation, pyruvate => acetyl-CoA (M00307)

## Related pathways
* Citrate cycle (TCA cycle); Arginine biosynthesis; Alanine, aspartate and glutamate metabolism; Glycine, serine and threonine metabolism; Cysteine and methionine metabolism; Valine, leucine and isoleucine biosynthesis; Lysine biosynthesis; Lysine degradation; Pyruvate metabolism; Propanoate metabolism; Methane metabolism
